Shewanella_baltica_S30_bc25_testmultiplegenomes (TheMEMOLab/SalmonMicrobialGenomeAtlas_SMGA): Lipopolysaccharide biosynthesis
Organism: Shewanella baltica
17 reactions and 18 genes.
The model file names no subsystems; reactions are grouped by the subsystem or pathway that their identifiers have in BiGG, VMH, KEGG or MetaCyc, so a group may be only a fragment of its pathway.

1. phosphoenolpyruvate D arabinose 5 phosphate C 1 carboxyvinyltransferase phosphate hydrolysing 2 carboxy 2 oxoethyl forming, EC 2.5.1.55, 4.1.2.16
   H2O + Phosphoenolpyruvate + D-Arabinose 5-phosphate → Phosphate + 3-Deoxy-D-manno-octulosonate 8-phosphate  (cytosol)
   Genes: Shewanella_baltica_S30_bc25__testmultiplegenomes.RAST.CDS.778

2. 3 Deoxy D manno octulosonate 8 phosphate 8 phosphohydrolase, EC 3.1.3.45
   H2O + 3-Deoxy-D-manno-octulosonate 8-phosphate → Phosphate + 3-Deoxy-D-manno-2-octulosonate  (cytosol)
   Genes: Shewanella_baltica_S30_bc25__testmultiplegenomes.RAST.CDS.3915

3. CTP 3 deoxy D manno octulosonate cytidylyltransferase, EC 2.7.7.38
   CTP + 3-Deoxy-D-manno-2-octulosonate → H+ + Diphosphate + CMP-3-deoxy-D-manno-octulosonate  (cytosol)
   Genes: Shewanella_baltica_S30_bc25__testmultiplegenomes.RAST.CDS.2408

4. CMP 3 deoxy D manno oct 2 ulosonate lipid IVA 3 deoxy D manno oct 2 ulosonate transferase, EC 2.4.99.12
   CMP-3-deoxy-D-manno-octulosonate + 2,3,2'3'-Tetrakis(beta-hydroxymyristoyl)-D-glucosaminyl-1,6-beta-D-glucosamine 1,4'-bisphosphate ⇌ H+ + CMP + KDO-lipid IV(A)  (cytosol)
   Genes: Shewanella_baltica_S30_bc25__testmultiplegenomes.RAST.CDS.4596

5. CMP 3 deoxy D manno oct 2 ulosonate KDO lipid IVA 3 deoxy D manno oct 2 ulosonate transferase, EC 2.4.99.13
   CMP-3-deoxy-D-manno-octulosonate + KDO-lipid IV(A) ⇌ H+ + CMP + KDO(2)-lipid IV(A)  (cytosol)
   Genes: Shewanella_baltica_S30_bc25__testmultiplegenomes.RAST.CDS.4596

6. R05146, EC 2.3.1.-, 2.3.1.241
   KDO(2)-lipid IV(A) + Dodecanoyl-ACP (n-C12:0ACP) → ACP + KDO(2)-lipid IV(A) with laurate  (cytosol)
   Genes: Shewanella_baltica_S30_bc25__testmultiplegenomes.RAST.CDS.3672

7. R05075, EC 2.3.1.-
   Myristoyl-ACP (n-C14:0ACP) + KDO(2)-lipid IV(A) with laurate → ACP + KDO(2)-lipid (A)  (cytosol)
   Genes: Shewanella_baltica_S30_bc25__testmultiplegenomes.RAST.CDS.2562

8. ATP KDO lipid IVA 3 deoxy alpha D manno oct 2 ulopyranose 4 phosphotransferase, EC 2.7.1.166
   ATP + KDO-lipid IV(A) → H+ + ADP + 4-O-Phospho-alpha-Kdo-(2->6)-lipid IVA  (cytosol)
   Genes: Shewanella_baltica_S30_bc25__testmultiplegenomes.RAST.CDS.4595

9. ATP D glycero beta D manno heptose 7 phosphate 1 phosphotransferase, EC 2.7.1.167
   ATP + D-Glycero-D-manno-heptose 7-phosphate → H+ + ADP + D-Glycero-D-manno-heptose 1,7-bisphosphate  (cytosol)
   Genes: Shewanella_baltica_S30_bc25__testmultiplegenomes.RAST.CDS.3671 or Shewanella_baltica_S30_bc25__testmultiplegenomes.RAST.CDS.3671

10. D glycero beta D manno heptose 1 7 bisphosphate 7 phosphohydrolase, EC 3.1.3.82
   H2O + D-Glycero-D-manno-heptose 1,7-bisphosphate → Phosphate + D-Glycero-D-manno-heptose 1-phosphate  (cytosol)
   Genes: Shewanella_baltica_S30_bc25__testmultiplegenomes.RAST.CDS.1715

11. ATP D glycero beta D manno heptose 1 phosphate adenylyltransferase, EC 2.7.7.70
   ATP + D-Glycero-D-manno-heptose 1-phosphate → Diphosphate + ADP-D-glycero-D-manno-heptose  (cytosol)
   Genes: Shewanella_baltica_S30_bc25__testmultiplegenomes.RAST.CDS.3671 or Shewanella_baltica_S30_bc25__testmultiplegenomes.RAST.CDS.3671

12. 3 Hydroxytetradecanoly acyl carrier protein UDP N acetyl glucosamine 3 O 3 hydroxytetradecanoyltransferase, EC 2.3.1.129
   H+ + UDP-N-acetyl-D-glucosamine + (R)-3-Hydroxytetradecanoyl-[acyl-carrier protein] → UDP-3-O-(3-hydroxytetradecanoyl)-N-acetylglucosamine + ACP  (cytosol)
   Genes: Shewanella_baltica_S30_bc25__testmultiplegenomes.RAST.CDS.3060 or (Shewanella_baltica_S30_bc25__testmultiplegenomes.RAST.CDS.2780 or Shewanella_baltica_S30_bc25__testmultiplegenomes.RAST.CDS.4239 or Shewanella_baltica_S30_bc25__testmultiplegenomes.RAST.CDS.4240)

13. UDP 3 O 3R 3 hydroxymyristoyl N acetylglucosamine amidohydrolase, EC 3.5.1.108
   H2O + UDP-3-O-(3-hydroxytetradecanoyl)-N-acetylglucosamine ⇌ Acetate + UDP-3-O-(3-hydroxytetradecanoyl)-D-glucosamine  (cytosol)
   Genes: Shewanella_baltica_S30_bc25__testmultiplegenomes.RAST.CDS.4167

14. 3R 3 hydroxymyristoyl acyl carrier protein UDP 3 O 3R 3 hydroxymyristoyl alpha D glucosamine N acetyltransferase, EC 2.3.1.191
   UDP-3-O-(3-hydroxytetradecanoyl)-D-glucosamine + (R)-3-Hydroxytetradecanoyl-[acyl-carrier protein] → UDP-2,3-bis(3-hydroxytetradecanoyl)glucosamine + ACP  (cytosol)
   Genes: Shewanella_baltica_S30_bc25__testmultiplegenomes.RAST.CDS.3062

15. UDP 2 3 bis3R 3 hydroxymyristoyl alpha D glucosamine 2 3 bis3R 3 hydroxymyristoyl beta D glucosaminyl 1 phosphate phosphohydrolase, EC 3.6.1.54
   H2O + UDP-2,3-bis(3-hydroxytetradecanoyl)glucosamine → 2 H+ + UMP + 2,3-Bis(3-hydroxytetradecanoyl)-beta-D-glucosaminyl 1-phosphate  (cytosol)
   Genes: Shewanella_baltica_S30_bc25__testmultiplegenomes.RAST.CDS.2916

16. UDP 2 3 bis3 hydroxytetradecanoylglucosamine 2 3 bis 3 hydroxytetradecanoyl alpha D glucosaminyl 1 phosphate 2 3 bis3 hydroxytetradecanoyl glucosaminyltransferase, EC 2.4.1.182
   UDP-2,3-bis(3-hydroxytetradecanoyl)glucosamine + 2,3-Bis(3-hydroxytetradecanoyl)-beta-D-glucosaminyl 1-phosphate ⇌ UDP + Lipid A Disaccharide  (cytosol)
   Genes: Shewanella_baltica_S30_bc25__testmultiplegenomes.RAST.CDS.3059

17. ATP 2 3 2 3 tetrakis3 hydroxytetradecanoyl D glucosaminyl beta D 1 6 glucosaminyl alpha phosphate 4 O phosphotransferase, EC 2.7.1.130
   ATP + Lipid A Disaccharide → H+ + ADP + 2,3,2'3'-Tetrakis(beta-hydroxymyristoyl)-D-glucosaminyl-1,6-beta-D-glucosamine 1,4'-bisphosphate  (cytosol)
   Genes: Shewanella_baltica_S30_bc25__testmultiplegenomes.RAST.CDS.2826